1127696.149 (emmamglass/ProbioticsAndWomensHealth): Fatty acid biosynthesis
Organism: Porphyromonas catoniae F0037
40 reactions and 8 genes.
The model file names no subsystems; reactions are grouped by the subsystem or pathway that their identifiers have in BiGG, VMH, KEGG or MetaCyc, so a group may be only a fragment of its pathway.
The model names genes by KEGG entries, such as pgt:PGTDC60_0351. These are probably homologs, not this organism's own genes.

1. Fatty-Acid Synthase (rxn31323_c), EC 2.3.1.85, 2.3.1.86, 4.2.1.58
   (R)-3-Hydroxyoctanoyl-[acyl-carrier protein] <=> (2E)-Octenoyl-[acp] + H2O  (cytosol)
   Genes: pgt:PGTDC60_0351

2. Enoyl-[Acyl-Carrier-Protein] Reductase (Nadph) (N-C8:0) (rxn34718_c), EC 1.3.1.10, 1.3.1.39, 2.3.1.85
   NADPH + H+ + (2E)-Octenoyl-[acp] <=> NADP + Octanoyl-ACP  (cytosol)
   Genes: pet:PEIBARAKI_6978

3. 3-oxo-decanoyl-[acyl-carrier protein] synthase (rxn38486_c), EC 2.3.1.179, 2.3.1.180, 2.3.1.41
   Octanoyl-ACP + Malonyl-acyl-carrierprotein- <=> 3-oxodecanoyl-acp + CO2 + ACP  (cytosol)
   Genes: pgi:PG_1764

4. (3R)-3-Hydroxydecanoyl-[acyl-carrier-protein]:NADP+ oxidoreductase (rxn31255_c), EC 1.1.1.100, 2.3.1.85, 2.3.1.86
   NADP + (R)-3-Hydroxydecanoyl-[acyl-carrier protein] <=> NADPH + H+ + 3-oxodecanoyl-acp  (cytosol)
   Genes: pcre:NCTC12858_01260

5. 3-oxo-hexanoyl-[acyl-carrier protein] synthase (rxn38482_c), EC 2.3.1.179, 2.3.1.180, 2.3.1.41
   Butyryl-ACP + Malonyl-acyl-carrierprotein- <=> 3-Oxohexanoyl-[acp] + ACP + CO2  (cytosol)
   Genes: pgi:PG_1764

6. 3-Hydroxyhexanoyl-[Acyl-Carrier Protein] Reductase (rxn38484_c), EC 1.1.1.100, 2.3.1.85, 2.3.1.86
   NADP + D-3-Hydroxyhexanoyl-[acp] <=> NADPH + 3-Oxohexanoyl-[acp]  (cytosol)
   Genes: pcre:NCTC12858_01260

7. 3-oxoacyl-[acyl-carrier-protein] synthase (rxn31276_c), EC 2.3.1.179, 2.3.1.180, 2.3.1.41
   Myristoyl-ACP + Malonyl-acyl-carrierprotein- <=> 3-oxohexadecanoyl-acp + CO2 + ACP  (cytosol)
   Genes: pgi:PG_1764

8. (3R)-3-Hydroxypalmitoyl-[acyl-carrier-protein]:NADP+ oxidoreductase (rxn31257_c), EC 1.1.1.100, 2.3.1.85, 2.3.1.86
   NADP + 2 H+ + R-3-hydroxypalmitoyl-acyl-carrierprotein- <=> NADPH + 3-oxohexadecanoyl-acp  (cytosol)
   Genes: pcre:NCTC12858_01260

9. Beta-Ketoacyl-Acp Synthetase (rxn38490_c), EC 2.3.1.179, 2.3.1.180, 2.3.1.41
   Dodecanoyl-ACP + Malonyl-acyl-carrierprotein- <=> 3-oxotetradecanoyl-acp + CO2 + ACP  (cytosol)
   Genes: pgi:PG_1764

10. 3-Oxo-Meristoyl-[Acyl-Carrier Protein] Reductase (rxn38492_c), EC 1.1.1.100, 2.3.1.85, 2.3.1.86
   NADP + HMA <=> NADPH + 3-oxotetradecanoyl-acp  (cytosol)
   Genes: pcre:NCTC12858_01260

11. 3-oxo-octanoyl-[acyl-carrier protein] synthase (rxn38485_c), EC 2.3.1.179, 2.3.1.180, 2.3.1.41
   Hexanoyl-ACP + H+ + Malonyl-acyl-carrierprotein- <=> 3-oxooctanoyl-acp + CO2 + ACP  (cytosol)
   Genes: pgi:PG_1764

12. (3R)-3-Hydroxyoctanoyl-[acyl-carrier-protein]:NADP+ oxidoreductase (rxn31256_c), EC 1.1.1.100, 2.3.1.85, 2.3.1.86
   NADP + (R)-3-Hydroxyoctanoyl-[acyl-carrier protein] <=> NADPH + H+ + 3-oxooctanoyl-acp  (cytosol)
   Genes: pcre:NCTC12858_01260

13. Acetoacetyl-[Acyl-Carrier Protein] Synthase (rxn37965_c), EC 2.3.1.179, 2.3.1.180, 2.3.1.41
   Acetyl-ACP + Malonyl-acyl-carrierprotein- <=> Acetoacetyl-ACP + CO2 + ACP  (cytosol)
   Genes: pgi:PG_1764

14. (3R)-3-Hydroxybutanoyl-[acyl-carrier protein]:NADP+ oxidoreductase (rxn31254_c), EC 1.1.1.100, 2.3.1.85, 2.3.1.86
   NADP + (R)-3-Hydroxybutanoyl-[acyl-carrier protein] <=> NADPH + Acetoacetyl-ACP  (cytosol)
   Genes: pcre:NCTC12858_01260

15. 3-oxo-dodecanoyl-[acyl-carrier protein] synthase (rxn38487_c), EC 2.3.1.179, 2.3.1.180, 2.3.1.41
   Decanoyl-ACP + Malonyl-acyl-carrierprotein- <=> 3-oxododecanoyl-acp + CO2 + ACP  (cytosol)
   Genes: pgi:PG_1764

16. 3-Oxo-Dodecanoyl-[Acyl-Carrier Protein] Reductase (rxn38489_c), EC 1.1.1.100, 2.3.1.85, 2.3.1.86
   NADP + D-3-Hydroxydodecanoyl-[acp] <=> NADPH + 3-oxododecanoyl-acp  (cytosol)
   Genes: pcre:NCTC12858_01260

17. 3-Oxoacyl-[Acyl-Carrier-Protein] Synthase Homolog (rxn30096_c), EC 2.3.1.-, 2.3.1.179, 2.3.1.41
   hexadecanoyl-acp + H+ + Malonyl-acyl-carrierprotein- <=> 3-Oxostearoyl-[acp] + CO2 + ACP  (cytosol)
   Genes: pgi:PG_1764

18. FabD (rxn30156_c), EC 2.3.1.39, 2.3.1.85, 2.3.1.86
   Malonyl-CoA + H+ + ACP <=> CoA + Malonyl-acyl-carrierprotein-  (cytosol)
   Genes: pgi:PG_0138

19. fatty-acyl-ACP hydrolase (rxn08433_c), EC 3.1.2.-, 3.1.2.14
   H2O + Decanoyl-ACP <=> Decanoate + H+ + ACP  (cytosol)

20. Oleoyl-[acyl-carrier-protein] hydrolase (rxn06033_c), EC 2.3.1.85, 3.1.2.14
   H2O + hexadecanoyl-acp <=> Palmitate + ACP  (cytosol)

21. Acyl-Coenzyme A Ligase (rxn37337_c), EC 6.2.1.3
   Palmitate + ATP + CoA => Palmitoyl-CoA + PPi + AMP + H+  (cytosol)
   Genes: pmx:PERMA_1167 or pgt:PGTDC60_1067 or pcre:NCTC12858_00657

22. Trans Oct-2-Enoyl-[Acp] Reductase (rxn25746_c), EC 1.3.1.9, 2.3.1.86
   NAD + Octanoyl-ACP <=> NADH + H+ + (2E)-Octenoyl-[acp]  (cytosol)
   Genes: pet:PEIBARAKI_6978

23. Fatty-Acid Synthase (rxn31322_c), EC 2.3.1.85, 2.3.1.86, 4.2.1.58
   D-3-Hydroxyhexanoyl-[acp] <=> (2E)-Hexenoyl-[acp] + H2O  (cytosol)
   Genes: pgt:PGTDC60_0351

24. Enoyl-[Acyl-Carrier-Protein] Reductase (Nadph) (N-C6:0) (rxn34717_c), EC 1.3.1.10, 1.3.1.39, 2.3.1.85
   NADPH + H+ + (2E)-Hexenoyl-[acp] <=> NADP + Hexanoyl-ACP  (cytosol)
   Genes: pet:PEIBARAKI_6978

25. Trans Hex-2-Enoyl-[Acp]-Reductase (rxn25745_c), EC 1.3.1.9, 2.3.1.86
   NAD + Hexanoyl-ACP <=> NADH + H+ + (2E)-Hexenoyl-[acp]  (cytosol)
   Genes: pet:PEIBARAKI_6978

26. Fatty-Acid Synthase (rxn31324_c), EC 2.3.1.85, 2.3.1.86, 4.2.1.58
   (R)-3-Hydroxydecanoyl-[acyl-carrier protein] <=> (2E)-Decenoyl-[acp] + H2O + H+  (cytosol)
   Genes: pgt:PGTDC60_0351

27. 2enoyl-acp reductase (c10:0) (rxn31272_c), EC 1.3.1.9, 2.3.1.86
   NAD + Decanoyl-ACP <=> NADH + 2 H+ + (2E)-Decenoyl-[acp]  (cytosol)
   Genes: pet:PEIBARAKI_6978

28. Enoyl-[Acyl-Carrier-Protein] Reductase (Nadph) (N-C10:0) (rxn34709_c), EC 1.3.1.10, 2.3.1.85
   NADPH + 2 H+ + (2E)-Decenoyl-[acp] <=> NADP + Decanoyl-ACP  (cytosol)
   Genes: pet:PEIBARAKI_6978

29. Crotonoyl-[Acyl-Carrier-Protein] Hydratase (rxn31321_c), EC 4.2.1.58
   (R)-3-Hydroxybutanoyl-[acyl-carrier protein] <=> But-2-enoyl-[acyl-carrier protein] + H2O  (cytosol)
   Genes: pgt:PGTDC60_0351

30. 2enoyl-acp reductase (c4:0) (rxn31253_c), EC 1.3.1.9, 2.3.1.86
   NAD + Butyryl-ACP <=> NADH + 2 H+ + But-2-enoyl-[acyl-carrier protein]  (cytosol)
   Genes: pet:PEIBARAKI_6978

31. Enoyl-[Acyl-Carrier-Protein] Reductase (Nadph) (N-C4:0) (rxn34716_c), EC 1.3.1.10
   NADPH + 2 H+ + But-2-enoyl-[acyl-carrier protein] <=> NADP + Butyryl-ACP  (cytosol)
   Genes: pet:PEIBARAKI_6978

32. Fatty-Acid Synthase (rxn31325_c), EC 2.3.1.85, 2.3.1.86, 4.2.1.58
   D-3-Hydroxydodecanoyl-[acp] <=> (2E)-Dodecenoyl-[acp] + H2O  (cytosol)
   Genes: pgt:PGTDC60_0351

33. Trans Dodec-2-Enoyl-[Acp] Reductase (rxn25749_c), EC 1.3.1.9, 2.3.1.86
   NAD + Dodecanoyl-ACP <=> NADH + 2 H+ + (2E)-Dodecenoyl-[acp]  (cytosol)
   Genes: pet:PEIBARAKI_6978

34. Enoyl-[Acyl-Carrier-Protein] Reductase (Nadph) (N-C12:0) (rxn34710_c), EC 1.3.1.10, 1.3.1.39, 2.3.1.85
   NADPH + 2 H+ + (2E)-Dodecenoyl-[acp] <=> NADP + Dodecanoyl-ACP  (cytosol)
   Genes: pet:PEIBARAKI_6978

35. Fatty-Acid Synthase (rxn31326_c), EC 2.3.1.85, 2.3.1.86, 4.2.1.59
   HMA <=> (2E)-Tetradecenoyl-[acp] + H2O  (cytosol)
   Genes: pgt:PGTDC60_0351

36. C-acyltransferase(decarboxylating, oxoacyl- and enoyl-reducing) (rxn31275_c), EC 1.3.1.9, 2.3.1.86
   NAD + Myristoyl-ACP <=> NADH + 2 H+ + (2E)-Tetradecenoyl-[acp]  (cytosol)
   Genes: pet:PEIBARAKI_6978

37. C-acyltransferase(decarboxylating, oxoacyl- and enoyl-reducing and (rxn30116_c), EC 1.3.1.10, 2.3.1.85
   NADP + Myristoyl-ACP <=> NADPH + 2 H+ + (2E)-Tetradecenoyl-[acp]  (cytosol)
   Genes: pet:PEIBARAKI_6978

38. Fatty-Acid Synthase (rxn31327_c), EC 2.3.1.85, 2.3.1.86, 4.2.1.61
   R-3-hydroxypalmitoyl-acyl-carrierprotein- + 2 H+ <=> (2E)-Hexadecenoyl-[acp] + H2O  (cytosol)
   Genes: pgt:PGTDC60_0351

39. Hexadecanoyl-[Acyl-Carrier Protein:Malonyl-Coa (rxn31887_c), EC 1.3.1.10, 2.3.1.85
   NADPH + H+ + (2E)-Hexadecenoyl-[acp] <=> NADP + hexadecanoyl-acp  (cytosol)
   Genes: pet:PEIBARAKI_6978

40. 2enoyl-acp reductase (c16:0) (rxn31277_c), EC 1.3.1.9, 2.3.1.86
   NAD + hexadecanoyl-acp <=> NADH + H+ + (2E)-Hexadecenoyl-[acp]  (cytosol)
   Genes: pet:PEIBARAKI_6978